AGORA2 Clostridium bolteae 90A9: Biotin metabolism
Organism: Clostridium bolteae 90A9
3 reactions and 10 genes.

reaction | equation | compartment | EC | gene rule | PMID
BAAH: Biotin-amide amidohydrolase | Biotin amide + H2O <-> Biotin + Ammonium | cytosol | - | HMPREF1085_RS09150 or HMPREF1085_RS10225 or HMPREF1085_RS18520 or HMPREF1085_RS19250 or HMPREF1085_RS11235 or HMPREF1085_RS03005 or HMPREF1085_RS09170 | -
BTNCLi: biotin-carboxyl-carrier-protein:carbon-dioxide ligase (ADP-forming) | Holocarboxylase (biotin covalent bound to Lys residue of apoC) + ATP + Bicarbonate -> ADP + Carboxybiotin-carboxyl-carrier protein + H+ + phosphate | cytosol | - | accB [HMPREF1085_RS21180] and HMPREF1085_RS21190 and HMPREF1085_RS08790 and unknown gene | -
BTND1: Biotinidase (Biotin) | Biocytin + H2O -> Biotin + L-lysine | cytosol | 3.5.1.12 | HMPREF1085_RS03005 or HMPREF1085_RS09170 or HMPREF1085_RS18520 or HMPREF1085_RS19250 or HMPREF1085_RS11235 or HMPREF1085_RS10225 or HMPREF1085_RS09150 | -